TRANSPORT, EXTRACELLULAR in an organism or community that the file does not name (part 6 of 6)
Subsystem of reduced_model_S40 (LewisLabUCSD/iCHO3K), a genome-scale metabolic model of an organism or community that the file does not name. It holds 938 reactions and 213 genes.

reaction | equation | compartment | EC | gene rule | PMID
THMDt5: thymidine transport (1:2 Na/Thymd cotransport) | 2 sodium [extracellular space] + thymidine c10h14n2o5 [extracellular space] → 2 sodium [cytosol] + thymidine c10h14n2o5 [cytosol] | several | - | LOC100758335 | -
THYMDt1: thymd transport | thymidine c10h14n2o5 [extracellular space] ⇌ thymidine c10h14n2o5 [cytosol] | several | - | Slc29a2 or LOC100754792 | -
THMt3: Thiamine transport in via proton antiport | H+ [cytosol] + thiamin [extracellular space] ⇌ H+ [extracellular space] + thiamin [cytosol] | several | - | LOC100757463 or Slc19a2 | -
THYMt: thymine reversible transport via facilated diffusion | thymine c5h6n2o2 [extracellular space] ⇌ thymine c5h6n2o2 [cytosol] | several | - | Slc29a2 or LOC100754792 | -
TOLBUTAMIDEte: xenobiotic transport | tolbutamide c [extracellular space] ⇌ tolbutamide c [cytosol] | several | - | Abcb1 | -
URAt: uracil transport via facilated diffusion | uracil [extracellular space] ⇌ uracil [cytosol] | several | - | Slc29a2 or LOC100754792 | -
UREAt: Urea transport via facilitate diffusion | urea ch4n2o [extracellular space] ⇌ urea ch4n2o [cytosol] | several | - | LOC100773795 or LOC100774089 or Slc5a5 or Slc5a1 or Aqp8 or Aqp9 or Aqp10 or Aqp7 or Aqp3 or LOC113833667 | -
UREAt5: urea, water cotransport | h2o [extracellular space] + urea ch4n2o [extracellular space] ⇌ h2o [cytosol] + urea ch4n2o [cytosol] | several | - | Slc5a1 | -
URIt: uridine facilated transport in cytosol | uridine [extracellular space] ⇌ uridine [cytosol] | several | - | Slc29a2 or LOC100754792 | -
URIt5: uridine transport in via sodium symport (1:2) | 2 sodium [extracellular space] + uridine [extracellular space] → 2 sodium [cytosol] + uridine [cytosol] | several | - | LOC100758335 | -
VITD3t2: Vitamin D3 uptake | calciol; (+)-vitamin d3 [extracellular space] → calciol; (+)-vitamin d3 [cytosol] | several | - | Got2 or Cd36 | -
XOL7AH3ATP: Transport of 5Beta-Cholestane-3Alpha, 7Alpha, 26-Triol, Active Transport | atp c10h12n5o13p3 [cytosol] + h2o [cytosol] + 3alpha,7alpha,26-trihydroxy-5beta-cholestane [cytosol] → H+ [cytosol] + phosphate [cytosol] + adp c10h12n5o10p2 [cytosol] + 5beta-cholestane-3alpha,7alpha,26-triol [extracellular space] | several | - | Abcb11 or Abcc3 or Abcc2 | -
XOLEST183te: Transport of 1-Gamma-Linolenoyl-Cholesterol, Cholesterol-Ester (18:3, Delta 6, 9, 12) | 1-gamma-linolenoyl-cholesterol, cholesterol-ester (18:3, delta 6, 9, 12) [extracellular space] ⇌ 1-gamma-linolenoyl-cholesterol, cholesterol-ester (18:3, delta 6, 9, 12) [cytosol] | several | - | - | -
XOLEST205_HSte: Transport of 1-Timnodnoyl-Cholesterol, Cholesterol-Ester (20:5, Delta 5, 8, 11, 14, 17) | 1-timnodnoyl-cholesterol, cholesterol-ester (20:5, delta 5,8,11,14,17) [extracellular space] ⇌ 1-timnodnoyl-cholesterol, cholesterol-ester (20:5, delta 5,8,11,14,17) [cytosol] | several | - | - | -
XOLEST226_HSte: Transport of Cholesteryl Docosahexanoate, Cholesterol-Ester (22:6, Delta 4, 7, 10, 13, 16, 19) | cholesteryl docosahexanoate, cholesterol-ester (22:6, delta 4,7,10,13,16,19) [extracellular space] ⇌ cholesteryl docosahexanoate, cholesterol-ester (22:6, delta 4,7,10,13,16,19) [cytosol] | several | - | - | -
XOLESTte: cholesterol ester transporter | cholesterol ester [extracellular space] ⇌ cholesterol ester [cytosol] | several | - | - | -
r0808: ApoA1 vesicular transport | apoa1 [cytosol] ⇌ apoa1 [extracellular space] | several | - | - | -
r0813: ATP-binding Cassette (ABC) TCDB:3.A.1.208.9 | h2o [endoplasmic reticulum] + atp c10h12n5o13p3 [endoplasmic reticulum] + bilirubin beta-diglucuronide [endoplasmic reticulum] → H+ [endoplasmic reticulum] + adp c10h12n5o10p2 [endoplasmic reticulum] + phosphate [endoplasmic reticulum] + bilirubin beta-diglucuronide [extracellular space] | several | - | Abcc3 | -
r1029: Vesicular transport | h2o [peroxisome] + atp c10h12n5o13p3 [peroxisome] + taurochenodeoxycholate [peroxisome] → H+ [peroxisome] + adp c10h12n5o10p2 [peroxisome] + phosphate [peroxisome] + taurochenodeoxycholate [extracellular space] | several | - | - | -
r1497: Glycoside-Pentoside-Hexuronide (GPH):Cation Symporter TCDB:2.A.28.1.1 | 2 sodium [extracellular space] + taurochenodeoxycholate [extracellular space] → 2 sodium [cytosol] + taurochenodeoxycholate [cytosol] | several | - | Slc10a1 | -
r1090: Tcdb:2.A.47.1.9 Tcdb:2.A.29.7.2 | sodium [extracellular space] + citrate [extracellular space] → citrate [cytosol] + sodium [cytosol] | several | - | Slc25a1 or Slc13a5 | -
r1514: ATP-binding Cassette (ABC) TCDB:3.A.1.211.1 | atp c10h12n5o13p3 [cytosol] + h2o [cytosol] + arachidonic acid [cytosol] → H+ [cytosol] + phosphate [cytosol] + adp c10h12n5o10p2 [cytosol] + arachidonic acid [extracellular space] | several | - | Abca1 | -
ARACHDFATPtc: Arachidonate (N-C18:1) Transport by FATP | atp c10h12n5o13p3 [cytosol] + CoA [cytosol] + arachidonic acid [extracellular space] → amp c10h12n5o7p [cytosol] + diphosphate [cytosol] + c20:4-coa [cytosol] | several | - | Slc27a1 or Slc27a4 or Cd36 | -
r1526: ATP-binding Cassette (ABC) TCDB:3.A.1.211.1 | atp c10h12n5o13p3 [cytosol] + h2o [cytosol] + gm4-pool [cytosol] → H+ [cytosol] + phosphate [cytosol] + adp c10h12n5o10p2 [cytosol] + gm4-pool [extracellular space] | several | - | Abca1 | -
r1530: ATP-binding Cassette (ABC) TCDB:3.A.1.208.15 | atp c10h12n5o13p3 [cytosol] + h2o [cytosol] + reduced glutathione [cytosol] → H+ [cytosol] + phosphate [cytosol] + adp c10h12n5o10p2 [cytosol] + reduced glutathione [extracellular space] | several | - | Abcc5 | -
r1531: ATP-binding Cassette (ABC) TCDB:3.A.1.208.15 | atp c10h12n5o13p3 [cytosol] + h2o [cytosol] + glutathionyl-leuc4 [cytosol] → H+ [cytosol] + phosphate [cytosol] + adp c10h12n5o10p2 [cytosol] + glutathionyl-leuc4 [extracellular space] | several | - | Abcc5 | -
r1532: ATP-binding Cassette (ABC) TCDB:3.A.1.208.15 | atp c10h12n5o13p3 [cytosol] + h2o [cytosol] + s-glutathionyl-2-4-dinitrobenzene [cytosol] → H+ [cytosol] + phosphate [cytosol] + adp c10h12n5o10p2 [cytosol] + s-glutathionyl-2-4-dinitrobenzene [extracellular space] | several | - | Abcc5 | -
r1533: ATP-binding Cassette (ABC) TCDB:3.A.1.208.15 | atp c10h12n5o13p3 [cytosol] + h2o [cytosol] + s-glutathionyl-ethacrynic-acid [cytosol] → H+ [cytosol] + phosphate [cytosol] + adp c10h12n5o10p2 [cytosol] + s-glutathionyl-ethacrynic-acid [extracellular space] | several | - | Abcc5 | -
r1536: ATP-binding Cassette (ABC) TCDB:3.A.1.208.7 | atp c10h12n5o13p3 [cytosol] + h2o [cytosol] + urate c5h4n4o3 [cytosol] → H+ [cytosol] + phosphate [cytosol] + adp c10h12n5o10p2 [cytosol] + urate c5h4n4o3 [extracellular space] | several | - | Abcc4 | -
r1540: Neurotransmitter:Sodium Symporter (Nss) Tcdb:2.A.22.3.3 | taurine c2h7no3s [extracellular space] + sodium [extracellular space] + chloride [extracellular space] → sodium [cytosol] + chloride [cytosol] + taurine c2h7no3s [cytosol] | several | - | Slc6a6 | -
r2341: Organic anion transporter 5 Utilized transport | leukotriene c4 er [extracellular space] ⇌ leukotriene c4 er [cytosol] | several | - | LOC100758921 | -
GLYC2P3Pc: Formation of Glycerol-3-Phosphate | glycerol 2-phosphate ⇌ glycerol 3-phosphate | cytosol | - | - | -
HMR_8023: HMR 8023 | peptidyl-l-lysine [cytosol] ⇌ peptidyl-l-lysine [extracellular space] | several | - | - | -
HEXDTRte: Transport of 7, 10, 13-Hexadecatrienoic Acid into Extracellular Space | atp c10h12n5o13p3 [cytosol] + h2o [cytosol] + (z,z,z)-7,10,13-hexadecatrienoic acid [cytosol] → H+ [cytosol] + phosphate [cytosol] + adp c10h12n5o10p2 [cytosol] + (z,z,z)-7,10,13-hexadecatrienoic acid [extracellular space] | several | - | - | -
HPDECEte: Transport of Trans-Delta-2-Heptadecanoic Acid, Extracellular | atp c10h12n5o13p3 [cytosol] + h2o [cytosol] + trans-delta-2-heptadecanoic acid [cytosol] → H+ [cytosol] + phosphate [cytosol] + adp c10h12n5o10p2 [cytosol] + trans-delta-2-heptadecanoic acid [extracellular space] | several | - | - | -
EIC21114TRte: Transport of Trans, Cis, Cis-2, 11, 14-Eicosatrienoic Acid | atp c10h12n5o13p3 [cytosol] + h2o [cytosol] + trans,cis,cis-2,11,14-eicosatrienoic acid [cytosol] → H+ [cytosol] + phosphate [cytosol] + adp c10h12n5o10p2 [cytosol] + trans,cis,cis-2,11,14-eicosatrienoic acid [extracellular space] | several | - | - | -
GA1tl: Ganglioside Ga1 (Asialo Gm1) Endocytosis | gibberellin a1(1-) [extracellular space] → gibberellin a1(1-) [lysosome] | several | - | - | -
12DHCHOLabc: 12-Dehydrocholic acid ABC bile acid transporter | atp c10h12n5o13p3 [cytosol] + h2o [cytosol] + 12-dehydrocholic acid; 12-oxodeoxycholic acid; 12oxo-3alpha,7alpha-dihydroxy-5beta-cholan-24-oic acid [cytosol] → H+ [cytosol] + phosphate [cytosol] + adp c10h12n5o10p2 [cytosol] + 12-dehydrocholic acid; 12-oxodeoxycholic acid; 12oxo-3alpha,7alpha-dihydroxy-5beta-cholan-24-oic acid [extracellular space] | several | - | Abcc3 or Abcb11 or Abcc2 or Abcc4 | -
12DHCHOLt2: 12-Dehydrocholic acid transport via sodium cotransport | 12-dehydrocholic acid; 12-oxodeoxycholic acid; 12oxo-3alpha,7alpha-dihydroxy-5beta-cholan-24-oic acid [extracellular space] + 2 sodium [extracellular space] → 12-dehydrocholic acid; 12-oxodeoxycholic acid; 12oxo-3alpha,7alpha-dihydroxy-5beta-cholan-24-oic acid [cytosol] + 2 sodium [cytosol] | several | - | Slc10a1 or Slc10a2 | -
3DHCDCHOLabc: 3-Dehydrochenodeoxycholic acid ABC bile acid transporter | atp c10h12n5o13p3 [cytosol] + h2o [cytosol] + 3-dehydrochenodeoxychollyc acid; 7oxo-3alpha-hydroxy-5beta-cholan-24-oic acid [cytosol] → H+ [cytosol] + phosphate [cytosol] + adp c10h12n5o10p2 [cytosol] + 3-dehydrochenodeoxychollyc acid; 7oxo-3alpha-hydroxy-5beta-cholan-24-oic acid [extracellular space] | several | - | Abcc3 or Abcb11 or Abcc2 or Abcc4 | -
3DHCDCHOLt2: 3-Dehydrochenodeoxycholic acid transport via sodium cotransport | 2 sodium [extracellular space] + 3-dehydrochenodeoxychollyc acid; 7oxo-3alpha-hydroxy-5beta-cholan-24-oic acid [extracellular space] → 2 sodium [cytosol] + 3-dehydrochenodeoxychollyc acid; 7oxo-3alpha-hydroxy-5beta-cholan-24-oic acid [cytosol] | several | - | Slc10a1 or Slc10a2 | -
3DHCHOLabc: 3-Dehydrocholic acid  ABC bile acid transporter | atp c10h12n5o13p3 [cytosol] + h2o [cytosol] + 3-dehydrocholic acid; 3oxo-7alpha,12alpha-dihydroxy-5beta-cholan-24-oic acid [cytosol] → H+ [cytosol] + phosphate [cytosol] + adp c10h12n5o10p2 [cytosol] + 3-dehydrocholic acid; 3oxo-7alpha,12alpha-dihydroxy-5beta-cholan-24-oic acid [extracellular space] | several | - | Abcc3 or Abcb11 or Abcc2 or Abcc4 | -
3DHCHOLt2: 3-Dehydrocholic acid  transport via sodium cotransport | 2 sodium [extracellular space] + 3-dehydrocholic acid; 3oxo-7alpha,12alpha-dihydroxy-5beta-cholan-24-oic acid [extracellular space] → 2 sodium [cytosol] + 3-dehydrocholic acid; 3oxo-7alpha,12alpha-dihydroxy-5beta-cholan-24-oic acid [cytosol] | several | - | Slc10a1 or Slc10a2 | -
5FTHFt2: 5-formyltetrahydrofolate transport via anion exchange | 5-formyltetrahydrofolate [extracellular space] + hydroxide ion ho [cytosol] ⇌ 5-formyltetrahydrofolate [cytosol] + hydroxide ion ho [extracellular space] | several | - | Slc19a1 | -
5MTHFt2: 5-methyltetrahydrofolate transport via anion exchange | hydroxide ion ho [cytosol] + 5-methyltetrahydrofolate [extracellular space] ⇌ 5-methyltetrahydrofolate [cytosol] + hydroxide ion ho [extracellular space] | several | - | Slc19a1 | -
FOLt2: folate transport via anion exchange | hydroxide ion ho [cytosol] + folate [extracellular space] ⇌ hydroxide ion ho [extracellular space] + folate [cytosol] | several | - | Slc19a1 | -
FOLABCCte: Folate Transport by ABCa11 | atp c10h12n5o13p3 [cytosol] + h2o [cytosol] + folate [cytosol] → H+ [cytosol] + phosphate [cytosol] + adp c10h12n5o10p2 [cytosol] + folate [extracellular space] | several | - | Abcc1 or Abcc2 or Abcb4 or Abcc4 or Abcc5 or Abcg2 | -
THFt2: tetrahydrofolate transport via anion exchange | hydroxide ion ho [cytosol] + 5,6,7,8-tetrahydrofolate [extracellular space] ⇌ 5,6,7,8-tetrahydrofolate [cytosol] + hydroxide ion ho [extracellular space] | several | - | Slc19a1 | -
THMMPt4: Thiamine monophosphate transport in via anion antiport | hydroxide ion ho [cytosol] + thiamin monophosphate [extracellular space] ⇌ hydroxide ion ho [extracellular space] + thiamin monophosphate [cytosol] | several | - | Slc19a2 or LOC100757463 or Slc19a1 | -
THMTPt: Thiamine triphosphate transport in via anion antiport | 3 hydroxide ion ho [extracellular space] + thiamin triphosphate c12h16n4o10p3s [cytosol] → 3 hydroxide ion ho [cytosol] + thiamin triphosphate c12h16n4o10p3s [extracellular space] | several | - | Slc19a2 or LOC100757463 or Slc19a1 | -
7DHCDCHOLabc: 7-Dehydrochenodeoxycholic acid ABC bile acid transporter | atp c10h12n5o13p3 [cytosol] + h2o [cytosol] + 7-dehydrochenodeoxycholic acid; 7oxo-3alpha-hydroxy-5beta-cholan-24-oic acid [cytosol] → H+ [cytosol] + phosphate [cytosol] + adp c10h12n5o10p2 [cytosol] + 7-dehydrochenodeoxycholic acid; 7oxo-3alpha-hydroxy-5beta-cholan-24-oic acid [extracellular space] | several | - | Abcc3 or Abcb11 or Abcc2 or Abcc4 | -
7DHCDCHOLt2: 7-Dehydrochenodeoxycholic acid transport via sodium cotransport | 2 sodium [extracellular space] + 7-dehydrochenodeoxycholic acid; 7oxo-3alpha-hydroxy-5beta-cholan-24-oic acid [extracellular space] → 2 sodium [cytosol] + 7-dehydrochenodeoxycholic acid; 7oxo-3alpha-hydroxy-5beta-cholan-24-oic acid [cytosol] | several | - | Slc10a1 or Slc10a2 | -
7DHCHOLabc: 7-Dehydrocholic acid ABC bile acid transporter | atp c10h12n5o13p3 [cytosol] + h2o [cytosol] + 7-dehydrocholic acid; 7-oxodeoxycholic acid; 7oxo-3alpha,12alpha-dihydroxy-5beta-cholan-24-oic acid [cytosol] → H+ [cytosol] + phosphate [cytosol] + adp c10h12n5o10p2 [cytosol] + 7-dehydrocholic acid; 7-oxodeoxycholic acid; 7oxo-3alpha,12alpha-dihydroxy-5beta-cholan-24-oic acid [extracellular space] | several | - | Abcc3 or Abcb11 or Abcc2 or Abcc4 | -
7DHCHOLt2: 7-Dehydrocholic acid transport via sodium cotransport | 2 sodium [extracellular space] + 7-dehydrocholic acid; 7-oxodeoxycholic acid; 7oxo-3alpha,12alpha-dihydroxy-5beta-cholan-24-oic acid [extracellular space] → 2 sodium [cytosol] + 7-dehydrocholic acid; 7-oxodeoxycholic acid; 7oxo-3alpha,12alpha-dihydroxy-5beta-cholan-24-oic acid [cytosol] | several | - | Slc10a1 or Slc10a2 | -
CA2te: calcium (Ca+2) transport out via proton antiport (periplasm) | H+ [extracellular space] + calcium [cytosol] → H+ [cytosol] + calcium [extracellular space] | several | - | Letm1 | -
NCNt: Na+/Ca2+-NH4+ exchange | ammonium [extracellular space] + 4 sodium [cytosol] + calcium [extracellular space] ⇌ ammonium [cytosol] + 4 sodium [extracellular space] + calcium [cytosol] | several | - | Slc24a1 or Slc24a2 or Slc24a3 or Slc24a4 or Slc24a5 | -
CAATPS: Ca ATPase | atp c10h12n5o13p3 [cytosol] + h2o [cytosol] + 2 calcium [cytosol] → phosphate [cytosol] + H+ [extracellular space] + adp c10h12n5o10p2 [cytosol] + 2 calcium [extracellular space] | several | - | Atp2b2 or Atp2b4 or Atp2b1 or Atp2b3 | -
COPROSTabc: Coprostanol ABC bile acid transporter | atp c10h12n5o13p3 [cytosol] + h2o [cytosol] + coprostanol [cytosol] → H+ [cytosol] + phosphate [cytosol] + adp c10h12n5o10p2 [cytosol] + coprostanol [extracellular space] | several | - | Abcc3 or Abcb11 or Abcc2 or Abcc4 | -
COPROSTt2: Coprostanol transport via sodium cotransport | 2 sodium [extracellular space] + coprostanol [extracellular space] → 2 sodium [cytosol] + coprostanol [cytosol] | several | - | Slc10a1 or Slc10a2 | -
CREATt4_2_r: Creatine transport (sodium symport) (2:1) | 2 sodium [extracellular space] + creatine cytosol [extracellular space] ⇌ creatine cytosol [cytosol] + 2 sodium [cytosol] | several | - | Slc6a8 | -
r0942: Neurotransmitter:Sodium Symporter (NSS) TCDB:2.A.22.3.4 | creatine cytosol [cytosol] ⇌ creatine cytosol [extracellular space] | several | - | Slc6a8 | -
CU22t: Copper transport (uniport) | copper [extracellular space] → copper [cytosol] | several | - | Slc31a2 or Slc31a1 | -
CUATPase: Copper ATPase, golgi | atp c10h12n5o13p3 [cytosol] + h2o [cytosol] + copper [cytosol] → phosphate [cytosol] + H+ [extracellular space] + adp c10h12n5o10p2 [cytosol] + copper [extracellular space] | several | - | Atp7a or Atp7b | -
DOPAENT4tc: Dopa Transport by Ent4 | H+ [extracellular space] + dopaminium(1+) [extracellular space] ⇌ H+ [cytosol] + dopaminium(1+) [cytosol] | several | - | Slc29a3 or Slc29a4 | -
DOPAVESSEC: Dopamine secretion via secretory vesicle (ATP driven) | 2 atp c10h12n5o13p3 [cytosol] + 2 h2o [cytosol] + 3 dopaminium(1+) [cytosol] → 2 H+ [cytosol] + 2 phosphate [cytosol] + 2 adp c10h12n5o10p2 [cytosol] + 3 dopaminium(1+) [extracellular space] | several | - | Slc18a1 or Slc18a2 | -
EICOSTETt: fatty acid transport via diffusion | eicosatetranoic acid [extracellular space] ⇌ eicosatetranoic acid [cytosol] | several | - | Slc27a1 or Slc27a2 or Slc27a3 or Slc27a4 or Slc27a5 or Slc27a6 | -
HMR_0359: HMR 0359 | atp c10h12n5o13p3 [cytosol] + h2o [cytosol] + eicosatetranoic acid [cytosol] → H+ [cytosol] + phosphate [cytosol] + adp c10h12n5o10p2 [cytosol] + eicosatetranoic acid [extracellular space] | several | - | Abca1 | -
ELAIDt: fatty acid transport via diffusion | elaidic acid [extracellular space] ⇌ elaidic acid [cytosol] | several | - | Slc27a1 or Slc27a2 or Slc27a3 or Slc27a4 or Slc27a5 or Slc27a6 | -
r1519: ATP-binding Cassette (ABC) TCDB:3.A.1.211.1 | atp c10h12n5o13p3 [cytosol] + h2o [cytosol] + elaidic acid [cytosol] → H+ [cytosol] + phosphate [cytosol] + adp c10h12n5o10p2 [cytosol] + elaidic acid [extracellular space] | several | - | Abca1 | -
FATP9t: fatty acid electroneutral transport | sodium [cytosol] + nervonic acid [cytosol] ⇌ sodium [extracellular space] + nervonic acid [extracellular space] | several | - | Slc27a3 or Slc27a4 or Slc27a1 or Slc27a2 or Slc27a5 or Slc27a6 | -
NRVNCABCt: Transport of 15-Tetracosenoate, Diffusion | atp c10h12n5o13p3 [cytosol] + h2o [cytosol] + nervonic acid [extracellular space] → H+ [cytosol] + phosphate [cytosol] + adp c10h12n5o10p2 [cytosol] + nervonic acid [cytosol] | several | - | Slc27a1 or Slc27a2 or Slc27a3 or Slc27a4 or Slc27a5 or Slc27a6 | -
HC02220te: Transport of Bile Acid, Sulfochenodeoxycholate, Active Transport | atp c10h12n5o13p3 [cytosol] + h2o [cytosol] + sulfochenodeoxycholate [cytosol] → H+ [cytosol] + phosphate [cytosol] + adp c10h12n5o10p2 [cytosol] + sulfochenodeoxycholate [extracellular space] | several | - | Abcc3 or Abcc4 or Abcc2 or Abcg2 | -
r1503: Glycoside-Pentoside-Hexuronide (GPH):Cation Symporter TCDB:2.A.28.1.1 | 2 sodium [extracellular space] + sulfochenodeoxycholate [extracellular space] → 2 sodium [cytosol] + sulfochenodeoxycholate [cytosol] | several | - | Slc10a1 | -
HMR_0191: HMR 0191 | tridecanoic acid [extracellular space] ⇌ tridecanoic acid [cytosol] | several | - | Slc27a6 or Fabp3 or Slc27a1 or Cd36 or Slc27a3 or LOC100754451 or Fabp1 or Fabp7 or Fabp5 or Slc27a4 or Fabp6 or Fabp4 or Fabp12 or Fabp9 | -
HMR_0194: HMR 0194 | atp c10h12n5o13p3 [cytosol] + h2o [cytosol] + tridecanoic acid [cytosol] → H+ [cytosol] + phosphate [cytosol] + adp c10h12n5o10p2 [cytosol] + tridecanoic acid [extracellular space] | several | - | Abca1 | -
HMR_0203: HMR 0203 | 7z-tetradecenoic acid [extracellular space] ⇌ 7z-tetradecenoic acid [cytosol] | several | - | Slc27a6 or Fabp3 or Slc27a1 or Cd36 or Slc27a3 or LOC100754451 or Fabp1 or Fabp7 or Fabp5 or Slc27a4 or Fabp6 or Fabp4 or Fabp12 or Fabp9 | -
HMR_0207: HMR 0207 | atp c10h12n5o13p3 [cytosol] + h2o [cytosol] + 7z-tetradecenoic acid [cytosol] → H+ [cytosol] + phosphate [cytosol] + adp c10h12n5o10p2 [cytosol] + 7z-tetradecenoic acid [extracellular space] | several | - | Abca1 | -
HMR_0208: HMR 0208 | 5z-tetradecenoic acid [extracellular space] ⇌ 5z-tetradecenoic acid [cytosol] | several | - | Slc27a6 or Fabp3 or Slc27a1 or Cd36 or Slc27a3 or LOC100754451 or Fabp1 or Fabp7 or Fabp5 or Slc27a4 or Fabp6 or Fabp4 or Fabp12 or Fabp9 | -
HMR_0211: HMR 0211 | atp c10h12n5o13p3 [cytosol] + h2o [cytosol] + 5z-tetradecenoic acid [cytosol] → H+ [cytosol] + phosphate [cytosol] + adp c10h12n5o10p2 [cytosol] + 5z-tetradecenoic acid [extracellular space] | several | - | Abca1 | -
HMR_0232: HMR 0232 | 7z-hexadecenoic acid [extracellular space] ⇌ 7z-hexadecenoic acid [cytosol] | several | - | Slc27a6 or Fabp3 or Slc27a1 or Cd36 or Slc27a3 or LOC100754451 or Fabp1 or Fabp7 or Fabp5 or Slc27a4 or Fabp6 or Fabp4 or Fabp12 or Fabp9 | -
HMR_0235: HMR 0235 | atp c10h12n5o13p3 [cytosol] + h2o [cytosol] + 7z-hexadecenoic acid [cytosol] → H+ [cytosol] + phosphate [cytosol] + adp c10h12n5o10p2 [cytosol] + 7z-hexadecenoic acid [extracellular space] | several | - | Abca1 | -
HMR_0240: HMR 0240 | 10z-heptadecenoic acid [extracellular space] ⇌ 10z-heptadecenoic acid [cytosol] | several | - | Slc27a6 or Fabp3 or Slc27a1 or Cd36 or Slc27a3 or LOC100754451 or Fabp1 or Fabp7 or Fabp5 or Slc27a4 or Fabp6 or Fabp4 or Fabp12 or Fabp9 | -
HMR_0243: HMR 0243 | atp c10h12n5o13p3 [cytosol] + h2o [cytosol] + 10z-heptadecenoic acid [cytosol] → H+ [cytosol] + phosphate [cytosol] + adp c10h12n5o10p2 [cytosol] + 10z-heptadecenoic acid [extracellular space] | several | - | Abca1 | -
HMR_0244: HMR 0244 | 9z-heptadecenoic acid [extracellular space] ⇌ 9z-heptadecenoic acid [cytosol] | several | - | Slc27a6 or Fabp3 or Slc27a1 or Cd36 or Slc27a3 or LOC100754451 or Fabp1 or Fabp7 or Fabp5 or Slc27a4 or Fabp6 or Fabp4 or Fabp12 or Fabp9 | -
HMR_0247: HMR 0247 | atp c10h12n5o13p3 [cytosol] + h2o [cytosol] + 9z-heptadecenoic acid [cytosol] → H+ [cytosol] + phosphate [cytosol] + adp c10h12n5o10p2 [cytosol] + 9z-heptadecenoic acid [extracellular space] | several | - | Abca1 | -
HMR_0254: HMR 0254 | 13z-octadecenoic acid [extracellular space] ⇌ 13z-octadecenoic acid [cytosol] | several | - | Slc27a6 or Fabp3 or Slc27a1 or Cd36 or Slc27a3 or LOC100754451 or Fabp1 or Fabp7 or Fabp5 or Slc27a4 or Fabp6 or Fabp4 or Fabp12 or Fabp9 | -
HMR_0257: HMR 0257 | atp c10h12n5o13p3 [cytosol] + h2o [cytosol] + 13z-octadecenoic acid [cytosol] → H+ [cytosol] + phosphate [cytosol] + adp c10h12n5o10p2 [cytosol] + 13z-octadecenoic acid [extracellular space] | several | - | Abca1 | -
HMR_0270: HMR 0270 | 7z-octadecenoic acid [extracellular space] ⇌ 7z-octadecenoic acid [cytosol] | several | - | Slc27a6 or Fabp3 or Slc27a1 or Cd36 or Slc27a3 or LOC100754451 or Fabp1 or Fabp7 or Fabp5 or Slc27a4 or Fabp6 or Fabp4 or Fabp12 or Fabp9 | -
HMR_0273: HMR 0273 | atp c10h12n5o13p3 [cytosol] + h2o [cytosol] + 7z-octadecenoic acid [cytosol] → H+ [cytosol] + phosphate [cytosol] + adp c10h12n5o10p2 [cytosol] + 7z-octadecenoic acid [extracellular space] | several | - | Abca1 | -
HMR_0278: HMR 0278 | nonadecanoic acid [extracellular space] ⇌ nonadecanoic acid [cytosol] | several | - | Slc27a6 or Fabp3 or Slc27a1 or Cd36 or Slc27a3 or LOC100754451 or Fabp1 or Fabp7 or Fabp5 or Slc27a4 or Fabp6 or Fabp4 or Fabp12 or Fabp9 | -
HMR_0281: HMR 0281 | atp c10h12n5o13p3 [cytosol] + h2o [cytosol] + nonadecanoic acid [cytosol] → H+ [cytosol] + phosphate [cytosol] + adp c10h12n5o10p2 [cytosol] + nonadecanoic acid [extracellular space] | several | - | Abca1 | -
HMR_0288: HMR 0288 | 13z-eicosenoic acid [extracellular space] ⇌ 13z-eicosenoic acid [cytosol] | several | - | Slc27a6 or Fabp3 or Slc27a1 or Cd36 or Slc27a3 or LOC100754451 or Fabp1 or Fabp7 or Fabp5 or Slc27a4 or Fabp6 or Fabp4 or Fabp12 or Fabp9 | -
HMR_0291: HMR 0291 | atp c10h12n5o13p3 [cytosol] + h2o [cytosol] + 13z-eicosenoic acid [cytosol] → H+ [cytosol] + phosphate [cytosol] + adp c10h12n5o10p2 [cytosol] + 13z-eicosenoic acid [extracellular space] | several | - | Abca1 | -
HMR_0296: HMR 0296 | 9z-eicosenoic acid [extracellular space] ⇌ 9z-eicosenoic acid [cytosol] | several | - | Slc27a6 or Fabp3 or Slc27a1 or Cd36 or Slc27a3 or LOC100754451 or Fabp1 or Fabp7 or Fabp5 or Slc27a4 or Fabp6 or Fabp4 or Fabp12 or Fabp9 | -
HMR_0299: HMR 0299 | atp c10h12n5o13p3 [cytosol] + h2o [cytosol] + 9z-eicosenoic acid [cytosol] → H+ [cytosol] + phosphate [cytosol] + adp c10h12n5o10p2 [cytosol] + 9z-eicosenoic acid [extracellular space] | several | - | Abca1 | -
HMR_0300: HMR 0300 | 8z,11z-eicosadienoic acid [extracellular space] ⇌ 8z,11z-eicosadienoic acid [cytosol] | several | - | Slc27a6 or Fabp3 or Slc27a1 or Cd36 or Slc27a3 or LOC100754451 or Fabp1 or Fabp7 or Fabp5 or Slc27a4 or Fabp6 or Fabp4 or Fabp12 or Fabp9 | -
HMR_0303: HMR 0303 | atp c10h12n5o13p3 [cytosol] + h2o [cytosol] + 8z,11z-eicosadienoic acid [cytosol] → H+ [cytosol] + phosphate [cytosol] + adp c10h12n5o10p2 [cytosol] + 8z,11z-eicosadienoic acid [extracellular space] | several | - | Abca1 | -
HMR_0304: HMR 0304 | 5z,8z,11z-eicosatrienoic acid [extracellular space] ⇌ 5z,8z,11z-eicosatrienoic acid [cytosol] | several | - | Slc27a6 or Fabp3 or Slc27a1 or Cd36 or Slc27a3 or LOC100754451 or Fabp1 or Fabp7 or Fabp5 or Slc27a4 or Fabp6 or Fabp4 or Fabp12 or Fabp9 | -
HMR_0307: HMR 0307 | atp c10h12n5o13p3 [cytosol] + h2o [cytosol] + 5z,8z,11z-eicosatrienoic acid [cytosol] → H+ [cytosol] + phosphate [cytosol] + adp c10h12n5o10p2 [cytosol] + 5z,8z,11z-eicosatrienoic acid [extracellular space] | several | - | Abca1 | -
HMR_0308: HMR 0308 | heneicosanoic acid [extracellular space] ⇌ heneicosanoic acid [cytosol] | several | - | Slc27a6 or Fabp3 or Slc27a1 or Cd36 or Slc27a3 or LOC100754451 or Fabp1 or Fabp7 or Fabp5 or Slc27a4 or Fabp6 or Fabp4 or Fabp12 or Fabp9 | -
HMR_0311: HMR 0311 | atp c10h12n5o13p3 [cytosol] + h2o [cytosol] + heneicosanoic acid [cytosol] → H+ [cytosol] + phosphate [cytosol] + adp c10h12n5o10p2 [cytosol] + heneicosanoic acid [extracellular space] | several | - | Abca1 | -
HMR_0322: HMR 0322 | 11z-docosenoic acid [extracellular space] ⇌ 11z-docosenoic acid [cytosol] | several | - | Slc27a6 or Fabp3 or Slc27a1 or Cd36 or Slc27a3 or LOC100754451 or Fabp1 or Fabp7 or Fabp5 or Slc27a4 or Fabp6 or Fabp4 or Fabp12 or Fabp9 | -
HMR_0325: HMR 0325 | atp c10h12n5o13p3 [cytosol] + h2o [cytosol] + 11z-docosenoic acid [cytosol] → H+ [cytosol] + phosphate [cytosol] + adp c10h12n5o10p2 [cytosol] + 11z-docosenoic acid [extracellular space] | several | - | Abca1 | -
HMR_0326: HMR 0326 | tricosanoic acid [extracellular space] ⇌ tricosanoic acid [cytosol] | several | - | Slc27a6 or Fabp3 or Slc27a1 or Cd36 or Slc27a3 or LOC100754451 or Fabp1 or Fabp7 or Fabp5 or Slc27a4 or Fabp6 or Fabp4 or Fabp12 or Fabp9 | -
HMR_0329: HMR 0329 | atp c10h12n5o13p3 [cytosol] + h2o [cytosol] + tricosanoic acid [cytosol] → H+ [cytosol] + phosphate [cytosol] + adp c10h12n5o10p2 [cytosol] + tricosanoic acid [extracellular space] | several | - | Abca1 | -
HMR_0344: HMR 0344 | 17z-hexacosenoic acid [extracellular space] ⇌ 17z-hexacosenoic acid [cytosol] | several | - | Slc27a6 or Fabp3 or Slc27a1 or Cd36 or Slc27a3 or LOC100754451 or Fabp1 or Fabp7 or Fabp5 or Slc27a4 or Fabp6 or Fabp4 or Fabp12 or Fabp9 | -
HMR_0347: HMR 0347 | atp c10h12n5o13p3 [cytosol] + h2o [cytosol] + 17z-hexacosenoic acid [cytosol] → H+ [cytosol] + phosphate [cytosol] + adp c10h12n5o10p2 [cytosol] + 17z-hexacosenoic acid [extracellular space] | several | - | Abca1 | -
HMR_0380: HMR 0380 | 11z,14z,17z-eicosatrienoic acid [extracellular space] ⇌ 11z,14z,17z-eicosatrienoic acid [cytosol] | several | - | Slc27a6 or Fabp3 or Slc27a1 or Cd36 or Slc27a3 or LOC100754451 or Fabp1 or Fabp7 or Fabp5 or Slc27a4 or Fabp6 or Fabp4 or Fabp12 or Fabp9 | -
HMR_0383: HMR 0383 | atp c10h12n5o13p3 [cytosol] + h2o [cytosol] + 11z,14z,17z-eicosatrienoic acid [cytosol] → H+ [cytosol] + phosphate [cytosol] + adp c10h12n5o10p2 [cytosol] + 11z,14z,17z-eicosatrienoic acid [extracellular space] | several | - | Abca1 | -
HMR_0384: HMR 0384 | 13z,16z,19z-docosatrienoic acid [extracellular space] ⇌ 13z,16z,19z-docosatrienoic acid [cytosol] | several | - | Slc27a6 or Fabp3 or Slc27a1 or Cd36 or Slc27a3 or LOC100754451 or Fabp1 or Fabp7 or Fabp5 or Slc27a4 or Fabp6 or Fabp4 or Fabp12 or Fabp9 | -
HMR_0387: HMR 0387 | atp c10h12n5o13p3 [cytosol] + h2o [cytosol] + 13z,16z,19z-docosatrienoic acid [cytosol] → H+ [cytosol] + phosphate [cytosol] + adp c10h12n5o10p2 [cytosol] + 13z,16z,19z-docosatrienoic acid [extracellular space] | several | - | Abca1 | -
HMR_0388: HMR 0388 | 10z,13z,16z,19z-docosatetraenoic acid [extracellular space] ⇌ 10z,13z,16z,19z-docosatetraenoic acid [cytosol] | several | - | Slc27a6 or Fabp3 or Slc27a1 or Cd36 or Slc27a3 or LOC100754451 or Fabp1 or Fabp7 or Fabp5 or Slc27a4 or Fabp6 or Fabp4 or Fabp12 or Fabp9 | -
HMR_0391: HMR 0391 | atp c10h12n5o13p3 [cytosol] + h2o [cytosol] + 10z,13z,16z,19z-docosatetraenoic acid [cytosol] → H+ [cytosol] + phosphate [cytosol] + adp c10h12n5o10p2 [cytosol] + 10z,13z,16z,19z-docosatetraenoic acid [extracellular space] | several | - | Abca1 | -
HMR_0392: HMR 0392 | 12z,15z,18z,21z-tetracosatetraenoic acid [extracellular space] ⇌ 12z,15z,18z,21z-tetracosatetraenoic acid [cytosol] | several | - | Slc27a6 or Fabp3 or Slc27a1 or Cd36 or Slc27a3 or LOC100754451 or Fabp1 or Fabp7 or Fabp5 or Slc27a4 or Fabp6 or Fabp4 or Fabp12 or Fabp9 | -
HMR_0395: HMR 0395 | atp c10h12n5o13p3 [cytosol] + h2o [cytosol] + 12z,15z,18z,21z-tetracosatetraenoic acid [cytosol] → H+ [cytosol] + phosphate [cytosol] + adp c10h12n5o10p2 [cytosol] + 12z,15z,18z,21z-tetracosatetraenoic acid [extracellular space] | several | - | Abca1 | -
HMR_0428: HMR 0428 | 11z,14z-eicosadienoic acid [extracellular space] ⇌ 11z,14z-eicosadienoic acid [cytosol] | several | - | Slc27a6 or Fabp3 or Slc27a1 or Cd36 or Slc27a3 or LOC100754451 or Fabp1 or Fabp7 or Fabp5 or Slc27a4 or Fabp6 or Fabp4 or Fabp12 or Fabp9 | -
HMR_0431: HMR 0431 | atp c10h12n5o13p3 [cytosol] + h2o [cytosol] + 11z,14z-eicosadienoic acid [cytosol] → H+ [cytosol] + phosphate [cytosol] + adp c10h12n5o10p2 [cytosol] + 11z,14z-eicosadienoic acid [extracellular space] | several | - | Abca1 | -
HMR_0432: HMR 0432 | 13z,16z-docosadienoic acid [extracellular space] ⇌ 13z,16z-docosadienoic acid [cytosol] | several | - | Slc27a6 or Fabp3 or Slc27a1 or Cd36 or Slc27a3 or LOC100754451 or Fabp1 or Fabp7 or Fabp5 or Slc27a4 or Fabp6 or Fabp4 or Fabp12 or Fabp9 | -
HMR_0435: HMR 0435 | atp c10h12n5o13p3 [cytosol] + h2o [cytosol] + 13z,16z-docosadienoic acid [cytosol] → H+ [cytosol] + phosphate [cytosol] + adp c10h12n5o10p2 [cytosol] + 13z,16z-docosadienoic acid [extracellular space] | several | - | Abca1 | -
HMR_0436: HMR 0436 | 10z,13z,16z-docosatriynoic acid [extracellular space] ⇌ 10z,13z,16z-docosatriynoic acid [cytosol] | several | - | Slc27a6 or Fabp3 or Slc27a1 or Cd36 or Slc27a3 or LOC100754451 or Fabp1 or Fabp7 or Fabp5 or Slc27a4 or Fabp6 or Fabp4 or Fabp12 or Fabp9 | -
HMR_0439: HMR 0439 | atp c10h12n5o13p3 [cytosol] + h2o [cytosol] + 10z,13z,16z-docosatriynoic acid [cytosol] → H+ [cytosol] + phosphate [cytosol] + adp c10h12n5o10p2 [cytosol] + 10z,13z,16z-docosatriynoic acid [extracellular space] | several | - | Abca1 | -
ICDCHOLabc: Isochenodeoxycholic acid ABC bile acid transporter | atp c10h12n5o13p3 [cytosol] + h2o [cytosol] + isochenodeoxycholic acid; 3beta,7alpha-dihydroxy-5beta-cholanic acid [cytosol] → H+ [cytosol] + phosphate [cytosol] + adp c10h12n5o10p2 [cytosol] + isochenodeoxycholic acid; 3beta,7alpha-dihydroxy-5beta-cholanic acid [extracellular space] | several | - | Abcc3 or Abcb11 or Abcc2 or Abcc4 | -
ICDCHOLt2: Isochenodeoxycholic acid transport via sodium cotransport | 2 sodium [extracellular space] + isochenodeoxycholic acid; 3beta,7alpha-dihydroxy-5beta-cholanic acid [extracellular space] → 2 sodium [cytosol] + isochenodeoxycholic acid; 3beta,7alpha-dihydroxy-5beta-cholanic acid [cytosol] | several | - | Slc10a1 or Slc10a2 | -
ISOCHOLabc: Isocholic acid ABC bile acid transporter | atp c10h12n5o13p3 [cytosol] + h2o [cytosol] + isochenodeoxycholic acid; 3beta,7alpha,12alpha-trihydroxy-5beta-cholanic acid [cytosol] → H+ [cytosol] + phosphate [cytosol] + adp c10h12n5o10p2 [cytosol] + isochenodeoxycholic acid; 3beta,7alpha,12alpha-trihydroxy-5beta-cholanic acid [extracellular space] | several | - | Abcc3 or Abcb11 or Abcc2 or Abcc4 | -
ISOCHOLt2: Isocholic acid transport via sodium cotransport | 2 sodium [extracellular space] + isochenodeoxycholic acid; 3beta,7alpha,12alpha-trihydroxy-5beta-cholanic acid [extracellular space] → 2 sodium [cytosol] + isochenodeoxycholic acid; 3beta,7alpha,12alpha-trihydroxy-5beta-cholanic acid [cytosol] | several | - | Slc10a1 or Slc10a2 | -
MG2t: Mg influx via ion channel | magnesium [extracellular space] → magnesium [cytosol] | several | - | Trpm6 or Trpm7 | -
MG2t4e: magnesium efflux, sodium dependent | sodium [extracellular space] + magnesium [cytosol] → sodium [cytosol] + magnesium [extracellular space] | several | - | Slc41a1 | -
MLTHFte: Transport by Pcft into the cell | H+ [extracellular space] + 5,10-methylenetetrahydrofolate [extracellular space] → H+ [cytosol] + 5,10-methylenetetrahydrofolate [cytosol] | several | - | Slc46a1 | -
MLTHFte1: Transport by ABCa11 into Extracellular Space | atp c10h12n5o13p3 [cytosol] + h2o [cytosol] + 5,10-methylenetetrahydrofolate [cytosol] → H+ [cytosol] + phosphate [cytosol] + adp c10h12n5o10p2 [cytosol] + 5,10-methylenetetrahydrofolate [extracellular space] | several | - | Abcc1 or Abcc2 or Abcc5 or Abcg2 | -
PSFLIP: phosphatidylserine flippase | atp c10h12n5o13p3 [cytosol] + h2o [cytosol] + phosphatidylserine [extracellular space] → H+ [cytosol] + phosphate [cytosol] + adp c10h12n5o10p2 [cytosol] + phosphatidylserine [cytosol] | several | - | Atp8a1 or Atp10a | -
PSHSABCtc: Phosphatidylserine Transport by ABCa1 | atp c10h12n5o13p3 [cytosol] + h2o [cytosol] + phosphatidylserine [cytosol] → H+ [cytosol] + phosphate [cytosol] + adp c10h12n5o10p2 [cytosol] + phosphatidylserine [extracellular space] | several | - | Abca1 | -
SPHMYLN_HsATPte: Extracellular Transport of Sphingomyeline, Active Transport | atp c10h12n5o13p3 [cytosol] + h2o [cytosol] + sphingomyelin betaine [cytosol] → H+ [cytosol] + phosphate [cytosol] + adp c10h12n5o10p2 [cytosol] + sphingomyelin betaine [extracellular space] | several | - | Abcb1 or Abcc1 | -
SameRxns124 | sphingomyelin betaine [extracellular space] ⇌ sphingomyelin betaine [cytosol] | several | - | - | -
UCHOLabc: Ursocholic acid ABC bile acid transporter | atp c10h12n5o13p3 [cytosol] + h2o [cytosol] + ursocholic acid; 3alpha,7beta,12alpha-trihydroxy-5beta-cholan-24-oic acid; 3alpha,7beta,12alpha-trihydroxy-5beta-cholanic acid; 7beta-hydroxyisocholic acid; 7-epicholic acid [cytosol] → H+ [cytosol] + phosphate [cytosol] + adp c10h12n5o10p2 [cytosol] + ursocholic acid; 3alpha,7beta,12alpha-trihydroxy-5beta-cholan-24-oic acid; 3alpha,7beta,12alpha-trihydroxy-5beta-cholanic acid; 7beta-hydroxyisocholic acid; 7-epicholic acid [extracellular space] | several | - | Abcc3 or Abcb11 or Abcc2 or Abcc4 | -
UCHOLt2: Ursocholic acid transport via sodium cotransport | 2 sodium [extracellular space] + ursocholic acid; 3alpha,7beta,12alpha-trihydroxy-5beta-cholan-24-oic acid; 3alpha,7beta,12alpha-trihydroxy-5beta-cholanic acid; 7beta-hydroxyisocholic acid; 7-epicholic acid [extracellular space] → 2 sodium [cytosol] + ursocholic acid; 3alpha,7beta,12alpha-trihydroxy-5beta-cholan-24-oic acid; 3alpha,7beta,12alpha-trihydroxy-5beta-cholanic acid; 7beta-hydroxyisocholic acid; 7-epicholic acid [cytosol] | several | - | Slc10a1 or Slc10a2 | -
Znabc: zinc (Zn+2) transport via ABC system | atp c10h12n5o13p3 [cytosol] + h2o [cytosol] + zinc [extracellular space] → H+ [cytosol] + phosphate [cytosol] + adp c10h12n5o10p2 [cytosol] + zinc [cytosol] | several | - | Abca12 | -
r2465: Zinc extracellular transport | zinc [cytosol] → zinc [extracellular space] | several | - | Slc30a4 or Slc30a1 | -
r2073: Zinc (Zn2+)-Iron (Fe2+) Permease (ZIP), TCDB:2.A.55.2.3 | H+ [extracellular space] + zinc [extracellular space] → H+ [cytosol] + zinc [cytosol] | several | - | Slc39a12 or Slc39a4 or Slc30a8 or Slc30a10 or Slc39a13 or Slc39a8 or Slc39a14 or Slc11a1 or Slc39a9 or Slc39a6 or Slc39a5 or Slc39a3 or Slc39a11 or Slc39a10 or Slc39a1 or Slc30a9 | -